Path2Models BMID000000141066: Fatty acid biosynthesis
Organism: Rickettsia felis (strain ATCC VR-1525 / URRWXCal2)
42 reactions and 7 genes.
The model assigns no subsystems; reactions are grouped by the KEGG pathway of their KEGG reaction, so a group may be only a fragment of its pathway. Arrows are two-way because the pipeline did not curate directions.

reaction | equation | compartment | EC | gene rule | PMID
MNXR1839_i: R07765 | H(+) + NADH(2-) + (2E)-Octadecenoyl-[acp] ⇌ Octadecanoyl-[acyl-carrier protein] + NAD(+) | intracellular | 1.3.1.93 | RF_0575 | -
MNXR59480_i: Acyl-[acyl-carrier-protein],hydrogen-donor:oxygen oxidoreductase | Oleoyl-[acyl-carrier protein] + 2 H2O + an oxidized electron acceptor ⇌ Octadecanoyl-[acyl-carrier protein] + AH2 + dioxygen | intracellular | 1.14.19.2 | RF_0145 | -
MNXR1835_i: Hexadecanoyl-[acyl-carrier protein]:malonyl-CoA C-acyltransferase(decarboxylating, oxoacyl- and enoyl-reducing) | H(+) + NADH(2-) + trans-Hexadec-2-enoyl-[acp] ⇌ NAD(+) + palmitoyl-[acyl-carrier protein] | intracellular | 1.3.1.9, 2.3.1.86 | RF_0575 | -
MNXR36453_i: R07762 | CO(2) + 3-Oxostearoyl-[acp] + holo-[acyl-carrier protein] ⇌ carboxyacetyl-[acyl-carrier protein] + palmitoyl-[acyl-carrier protein] | intracellular | 2.3.1.179, 2.3.1.199, 2.3.1.41 | RF_1224 | -
MNXR1836_i: Hexadecanoyl-[acyl-carrier protein:malonyl-CoA C-acyltransferase(decarboxylating, oxoacyl- and enoyl-reducing and thioester-hydrolysing) | H(+) + trans-Hexadec-2-enoyl-[acp] + NADPH ⇌ NADP(+) + palmitoyl-[acyl-carrier protein] | intracellular | 1.3.1.10, 2.3.1.85 | RF_0575 | -
MNXR192_i: R07763 | H(+) + 3-Oxostearoyl-[acp] + NADPH ⇌ 3-Hydroxyoctadecanoyl-[acp] + NADP(+) | intracellular | 1.1.1.100 | RF_1222 | -
MNXR148_i: R07764 | H2O + (2E)-Octadecenoyl-[acp] ⇌ 3-Hydroxyoctadecanoyl-[acp] | intracellular | 4.2.1.134 | RF_0007 | -
MNXR190_i: (3R)-3-Hydroxypalmitoyl-[acyl-carrier-protein]:NADP+ oxidoreductase | H(+) + 3-oxopalmitoyl-[acyl-carrier protein] + NADPH ⇌ (3R)-3-Hydroxypalmitoyl-[acyl-carrier protein] + NADP(+) | intracellular | 1.1.1.100, 2.3.1.85, 2.3.1.86 | RF_1222 | -
MNXR146_i: (3R)-3-Hydroxypalmitoyl-[acyl-carrier-protein] hydro-lyase | H2O + trans-Hexadec-2-enoyl-[acp] ⇌ (3R)-3-Hydroxypalmitoyl-[acyl-carrier protein] | intracellular | 2.3.1.85, 2.3.1.86, 4.2.1.59, 4.2.1.61 | RF_0007 | -
MNXR188_i: (3R)-3-Hydroxytetradecanoyl-[acyl-carrier-protein]:NADP+ oxidoreductase | H(+) + 3-Oxotetradecanoyl-[acp] + NADPH ⇌ (3R)-3-Hydroxytetradecanoyl-[acyl-carrier protein] + NADP(+) | intracellular | 1.1.1.100, 2.3.1.85, 2.3.1.86 | RF_1222 | -
MNXR144_i: (3R)-3-Hydroxypalmitoyl-[acyl-carrier-protein] hydro-lyase | H2O + trans-Tetradec-2-enoyl-[acp] ⇌ (3R)-3-Hydroxytetradecanoyl-[acyl-carrier protein] | intracellular | 2.3.1.85, 2.3.1.86, 4.2.1.59, 4.2.1.61 | RF_0007 | -
MNXR186_i: (3R)-3-Hydroxydodecanoyl-[acyl-carrier-protein]:NADP+ oxidoreductase | H(+) + 3-Oxododecanoyl-[acp] + NADPH ⇌ (R)-3-Hydroxydodecanoyl-[acp] + NADP(+) | intracellular | 1.1.1.100, 2.3.1.85, 2.3.1.86 | RF_1222 | -
MNXR142_i: (3R)-3-Hydroxybutanoyl-[acyl-carrier-protein] hydro-lyase | H2O + trans-Dodec-2-enoyl-[acp] ⇌ (R)-3-Hydroxydodecanoyl-[acp] | intracellular | 2.3.1.85, 2.3.1.86, 4.2.1.58, 4.2.1.59, 4.2.1.60, 4.2.1.61 | RF_0007 | -
MNXR185_i: (3R)-3-Hydroxydecanoyl-[acyl-carrier-protein]:NADP+ oxidoreductase | H(+) + 3-Oxodecanoyl-[acp] + NADPH ⇌ (3R)-3-Hydroxydecanoyl-[acyl-carrier protein] + NADP(+) | intracellular | 1.1.1.100, 2.3.1.85, 2.3.1.86 | RF_1222 | -
MNXR141_i: (3R)-3-Hydroxybutanoyl-[acyl-carrier-protein] hydro-lyase | H2O + trans-Dec-2-enoyl-[acp] ⇌ (3R)-3-Hydroxydecanoyl-[acyl-carrier protein] | intracellular | 2.3.1.85, 2.3.1.86, 4.2.1.58, 4.2.1.59, 4.2.1.60, 4.2.1.61 | RF_0007 | -
MNXR196_i: (3R)-3-Hydroxyoctanoyl-[acyl-carrier-protein]:NADP+ oxidoreductase | H(+) + 3-Oxooctanoyl-[acp] + NADPH ⇌ (3R)-3-Hydroxyoctanoyl-[acyl-carrier protein] + NADP(+) | intracellular | 1.1.1.100, 2.3.1.85, 2.3.1.86 | RF_1222 | -
MNXR152_i: (3R)-3-Hydroxybutanoyl-[acyl-carrier-protein] hydro-lyase | H2O + trans-Oct-2-enoyl-[acp] ⇌ (3R)-3-Hydroxyoctanoyl-[acyl-carrier protein] | intracellular | 2.3.1.85, 2.3.1.86, 4.2.1.58, 4.2.1.59, 4.2.1.61 | RF_0007 | -
MNXR195_i: (3R)-3-Hydroxyhexanoyl-[acyl-carrier-protein]:NADP+ oxidoreductase | H(+) + 3-Oxohexanoyl-[acp] + NADPH ⇌ (R)-3-Hydroxyhexanoyl-[acp] + NADP(+) | intracellular | 1.1.1.100, 2.3.1.85, 2.3.1.86 | RF_1222 | -
MNXR151_i: (3R)-3-Hydroxybutanoyl-[acyl-carrier-protein] hydro-lyase | H2O + trans-Hex-2-enoyl-[acp] ⇌ (R)-3-Hydroxyhexanoyl-[acp] | intracellular | 2.3.1.85, 2.3.1.86, 4.2.1.58, 4.2.1.59 | RF_0007 | -
MNXR15709_i: (3R)-3-Hydroxybutanoyl-[acyl-carrier protein]:NADP+ oxidoreductase | H(+) + acetoacetyl-[acyl-carrier protein] + NADPH ⇌ NADP(+) + (3R)-3-Hydroxybutanoyl-[acyl-carrier protein] | intracellular | 1.1.1.100, 2.3.1.85, 2.3.1.86 | RF_1222 | -
MNXR7646_i: (3R)-3-Hydroxybutanoyl-[acyl-carrier-protein] hydro-lyase | H2O + But-2-enoyl-[acyl-carrier protein] ⇌ (3R)-3-Hydroxybutanoyl-[acyl-carrier protein] | intracellular | 4.2.1.58, 4.2.1.59 | RF_0007 | -
MNXR1832_i: Tetradecanoyl-[acyl-carrier protein]:malonyl-CoA C-acyltransferase(decarboxylating, oxoacyl- and enoyl-reducing and thioester-hydrolysing) | H(+) + trans-Tetradec-2-enoyl-[acp] + NADPH ⇌ NADP(+) + myristoyl-[acyl-carrier protein] | intracellular | 1.3.1.10, 2.3.1.85 | RF_0575 | -
MNXR36129_i: Tetradecanoyl-[acyl-carrier protein]:malonyl-[acyl-carrier-protein] C-acyltransferase (decarboxylating) | CO(2) + 3-oxopalmitoyl-[acyl-carrier protein] + holo-[acyl-carrier protein] ⇌ carboxyacetyl-[acyl-carrier protein] + myristoyl-[acyl-carrier protein] | intracellular | 2.3.1.179, 2.3.1.180, 2.3.1.41, 2.3.1.85, 2.3.1.86 | RF_1224 | -
MNXR36022_i: Acyl-[acyl-carrier-protein]:malonyl-[acyl-carrier-protein] C-acyltransferase (decarboxylating) | acetyl-[acyl-carrier protein] + carboxyacetyl-[acyl-carrier protein] ⇌ acetoacetyl-[acyl-carrier protein] + CO(2) + holo-[acyl-carrier protein] | intracellular | 2.3.1.179, 2.3.1.180, 2.3.1.41, 2.3.1.85, 2.3.1.86 | RF_1235 or RF_1224 | -
MNXR35617_i: acetyl-CoA:[acyl-carrier-protein] S-acetyltransferase | CoA + acetyl-[acyl-carrier protein] ⇌ acetyl-CoA(4-) + holo-[acyl-carrier protein] | intracellular | 2.3.1.179, 2.3.1.180, 2.3.1.38, 2.3.1.41, 2.3.1.85, 2.3.1.86 | RF_1235 | -
MNXR54913_i: dodecanoyl-[acyl-carrier-protein]:malonyl-[acyl-carrier-protein] C-acyltransferase (decarboxylating) | CO(2) + 3-Oxotetradecanoyl-[acp] + holo-[acyl-carrier protein] ⇌ carboxyacetyl-[acyl-carrier protein] + a dodecanoyl-[acp] | intracellular | 2.3.1.179, 2.3.1.180, 2.3.1.41, 2.3.1.85, 2.3.1.86 | RF_1224 | -
MNXR55308_i: Dodecanoyl-[acyl-carrier protein]:malonyl-CoA C-acyltransferase(decarboxylating, oxoacyl- and enoyl-reducing) | H(+) + NADH(2-) + trans-Dodec-2-enoyl-[acp] ⇌ a dodecanoyl-[acp] + NAD(+) | intracellular | 1.3.1.9, 2.3.1.86 | RF_0575 | -
MNXR55309_i: Dodecanoyl-[acyl-carrier protein]: malonyl-CoA C-acyltransferase(decarboxylating, oxoacyl- and enoyl-reducing and thioester-hydrolysing) | H(+) + trans-Dodec-2-enoyl-[acp] + NADPH ⇌ NADP(+) + a dodecanoyl-[acp] | intracellular | 1.3.1.10, 2.3.1.85 | RF_0575 | -
MNXR1826_i: Decanoyl-[acyl-carrier protein]:malonyl-CoA C-acyltransferase(decarboxylating, oxoacyl- and enoyl-reducing and thioester-hydrolysing) | H(+) + trans-Dec-2-enoyl-[acp] + NADPH ⇌ decanoyl-[acyl-carrier protein] + NADP(+) | intracellular | 1.3.1.10, 2.3.1.85 | RF_0575 | -
MNXR36128_i: Decanoyl-[acyl-carrier protein]:malonyl-[acyl-carrier-protein] C-acyltransferase (decarboxylating) | CO(2) + 3-Oxododecanoyl-[acp] + holo-[acyl-carrier protein] ⇌ decanoyl-[acyl-carrier protein] + carboxyacetyl-[acyl-carrier protein] | intracellular | 2.3.1.179, 2.3.1.180, 2.3.1.41, 2.3.1.85, 2.3.1.86 | RF_1224 | -
MNXR1825_i: Decanoyl-[acyl-carrier protein]:malonyl-CoA C-acyltransferase(decarboxylating, oxoacyl- and enoyl-reducing) | H(+) + NADH(2-) + trans-Dec-2-enoyl-[acp] ⇌ decanoyl-[acyl-carrier protein] + NAD(+) | intracellular | 1.3.1.9, 2.3.1.86 | RF_0575 | -
MNXR1831_i: Tetradecanoyl-[acyl-carrier protein]:malonyl-CoA C-acyltransferase(decarboxylating, oxoacyl- and enoyl-reducing) | H(+) + NADH(2-) + trans-Tetradec-2-enoyl-[acp] ⇌ myristoyl-[acyl-carrier protein] + NAD(+) | intracellular | 1.3.1.9, 2.3.1.86 | RF_0575 | -
MNXR1847_i: Octanoyl-[acyl-carrier protein]:malonyl-CoA C-acyltransferase(decarboxylating, oxoacyl- and enoyl-reducing) | H(+) + NADH(2-) + trans-Oct-2-enoyl-[acp] ⇌ NAD(+) + octanoyl-[acyl-carrier protein] | intracellular | 1.3.1.9, 2.3.1.86 | RF_0575 | -
MNXR1845_i: Hexanoyl-[acyl-carrier protein]:malonyl-CoA C-acyltransferase(decarboxylating, oxoacyl- and enoyl-reducing) | H(+) + NADH(2-) + trans-Hex-2-enoyl-[acp] ⇌ Hexanoyl-[acp] + NAD(+) | intracellular | 1.3.1.9, 2.3.1.86 | RF_0575 | -
MNXR36126_i: hexanoyl-[acyl-carrier protein]:malonyl-[acyl-carrier-protein] C-acyltransferase (decarboxylating) | CO(2) + 3-Oxooctanoyl-[acp] + holo-[acyl-carrier protein] ⇌ carboxyacetyl-[acyl-carrier protein] + Hexanoyl-[acp] | intracellular | 2.3.1.179, 2.3.1.180, 2.3.1.41, 2.3.1.85, 2.3.1.86 | RF_1224 | -
MNXR1846_i: Hexanoyl-[acyl-carrier protein]:oxoacyl- and enoyl-reducing and thioester-hydrolysing) | H(+) + trans-Hex-2-enoyl-[acp] + NADPH ⇌ Hexanoyl-[acp] + NADP(+) | intracellular | 1.3.1.10, 2.3.1.85 | RF_0575 | -
MNXR1848_i: Octanoyl-[acyl-carrier protein]:malonyl-CoA C-acyltransferase(decarboxylating, oxoacyl- and enoyl-reducing and thioester-hydrolysing) | H(+) + trans-Oct-2-enoyl-[acp] + NADPH ⇌ NADP(+) + octanoyl-[acyl-carrier protein] | intracellular | 1.3.1.10, 2.3.1.85 | RF_0575 | -
MNXR1844_i: Butyryl-[acyl-carrier protein]:malonyl-CoA C-acyltransferase(decarboxylating, oxoacyl- and enoyl-reducing and thioester-hydrolysing) | H(+) + But-2-enoyl-[acyl-carrier protein] + NADPH ⇌ Butyryl-[acp] + NADP(+) | intracellular | 1.3.1.10 | RF_0575 | -
MNXR36125_i: butyryl-[acyl-carrier protein]:malonyl-[acyl-carrier-protein] C-acyltransferase (decarboxylating) | CO(2) + 3-Oxohexanoyl-[acp] + holo-[acyl-carrier protein] ⇌ carboxyacetyl-[acyl-carrier protein] + Butyryl-[acp] | intracellular | 2.3.1.179, 2.3.1.180, 2.3.1.41, 2.3.1.85, 2.3.1.86 | RF_1224 | -
MNXR1843_i: Butyryl-[acyl-carrier protein]:malonyl-CoA C-acyltransferase(decarboxylating, oxoacyl- and enoyl-reducing) | H(+) + NADH(2-) + But-2-enoyl-[acyl-carrier protein] ⇌ Butyryl-[acp] + NAD(+) | intracellular | 1.3.1.9, 2.3.1.86 | RF_0575 | -
MNXR36127_i: Octanoyl-[acyl-carrier protein]:malonyl-[acyl-carrier-protein] C-acyltransferase (decarboxylating) | CO(2) + 3-Oxodecanoyl-[acp] + holo-[acyl-carrier protein] ⇌ carboxyacetyl-[acyl-carrier protein] + octanoyl-[acyl-carrier protein] | intracellular | 2.3.1.179, 2.3.1.180, 2.3.1.41, 2.3.1.85, 2.3.1.86 | RF_1224 | -
MNXR35619_i: Malonyl-CoA:[acyl-carrier-protein] S-malonyltransferase | CoA + carboxyacetyl-[acyl-carrier protein] ⇌ malonyl-CoA(5-) + holo-[acyl-carrier protein] | intracellular | 2.3.1.0, 2.3.1.39, 2.3.1.85, 2.3.1.86 | RF_0171 | -